Vitamin B6 metabolism in Prevotella sp. 885 (metagenomic species pangenome msp_0229)
Subsystem of Gut microbiome atlas model msp_0229, a genome-scale metabolic model of Prevotella sp. 885 (metagenomic species pangenome msp_0229). It holds 5 reactions.
The model file names no subsystems; reactions are grouped by the subsystem or pathway that their identifiers have in BiGG, VMH, KEGG or MetaCyc, so a group may be only a fragment of its pathway.

1. ATP:pyridoxal 5'-phosphotransferase (rxn00124), EC 2.7.1.35
   ATP + Pyridoxal -> ADP + Pyridoxal phosphate  (cytosol)

2. O-Phospho-4-hydroxy-L-threonine:2-oxoglutarate aminotransferase (rxn03445), EC 2.6.1.52
   2-Oxoglutarate + 4-(Phosphonooxy)-threonine <-> L-Glutamate + 2-Oxo-3-hydroxy-4-phosphobutanoate  (cytosol)

3. O-Phospho-4-hydroxy-L-threonine phospho-lyase (adding water) (rxn03446), EC 4.2.3.1
   H2O + 4-(Phosphonooxy)-threonine -> Phosphate + H+ + 4-Hydroxy-L-threonine  (cytosol)

4. NAD-dependent threonine 4-phosphate dehydrogenase (rxn03951), EC 1.1.1.262
   NAD + 4-(Phosphonooxy)-threonine <-> NADH + H+ + 2-Amino-3-oxo-4-phosphonooxybutyrate  (cytosol)

5. rxn05116
   H+ + 2-Amino-3-oxo-4-phosphonooxybutyrate -> CO2 + 3-Amino-2-oxopropyl phosphate  (cytosol)